# Terpenoid backbone biosynthesis - Escherichia coli K-12 C3026
KEGG pathway ecoc00900
Organism: Escherichia coli K-12 C3026 (Prokaryotes > Bacteria > Enterobacteria > Escherichia)
Derived from the reference map by orthology, which does not show that the pathway is active here.
Class: Metabolism > Metabolism of terpenoids and polyketides

Terpenoids, also known as isoprenoids, are a large class of natural products consisting of isoprene (C5) units. There are two biosynthetic pathways, the mevalonate pathway and the non-mevalonate pathway or the MEP/DOXP pathway, for the terpenoid building blocks: isopentenyl diphosphate (IPP) and dimethylallyl diphosphate (DMAPP). The action of prenyltransferases then generates higher-order building blocks: geranyl diphosphate (GPP), farsenyl diphosphate (FPP), and geranylgeranyl diphosphate (GGPP), which are the precursors of monoterpenoids (C10), sesquiterpenoids (C15), and diterpenoids (C20), respectively. Condensation of these building blocks gives rise to the precursors of sterols (C30) and carotenoids (C40). The MEP/DOXP pathway is absent in higher animals and fungi, but in green plants the MEP/DOXP and mevalonate pathways co-exist in separate cellular compartments. The MEP/DOXP pathway, operating in the plastids, is responsible for the formation of essential oil monoterpenes and linalyl acetate, some sesquiterpenes, diterpenes, and carotenoids and phytol. The mevalonate pathway, operating in the cytosol, gives rise to triterpenes, sterols, and most sesquiterpenes.

## C5 isoprenoid biosynthesis, non-mevalonate pathway (module M00096, complete in this genome)
Step 1: D-Glyceraldehyde 3-phosphate + Pyruvate <=> 1-Deoxy-D-xylulose 5-phosphate. Pyruvate + D-Glyceraldehyde 3-phosphate <=> 1-Deoxy-D-xylulose 5-phosphate + CO2 (R05636, EC 2.2.1.7). Catalysed by 1-deoxy-D-xylulose-5-phosphate synthase: C3026_02050.
Step 2: 1-Deoxy-D-xylulose 5-phosphate => 2-C-Methyl-D-erythritol 4-phosphate. 2-C-Methyl-D-erythritol 4-phosphate + NADP+ <=> 1-Deoxy-D-xylulose 5-phosphate + NADPH + H+ (R05688, EC 1.1.1.267). Catalysed by 1-deoxy-D-xylulose-5-phosphate reductoisomerase: C3026_00790.
Step 3: 2-C-Methyl-D-erythritol 4-phosphate => 4-(Cytidine 5'-diphospho)-2-C-methyl-D-erythritol. 2-C-Methyl-D-erythritol 4-phosphate + CTP <=> 4-(Cytidine 5'-diphospho)-2-C-methyl-D-erythritol + Diphosphate (R05633, EC 2.7.7.60). Catalysed by 2-C-methyl-D-erythritol 4-phosphate cytidylyltransferase: C3026_15105.
Step 4: 4-(Cytidine 5'-diphospho)-2-C-methyl-D-erythritol => 2-Phospho-4-(cytidine 5'-diphospho)-2-C-methyl-D-erythritol. 4-(Cytidine 5'-diphospho)-2-C-methyl-D-erythritol + ATP <=> 2-Phospho-4-(cytidine 5'-diphospho)-2-C-methyl-D-erythritol + ADP (R05634, EC 2.7.1.148). Catalysed by 4-diphosphocytidyl-2-C-methyl-D-erythritol kinase: C3026_07100.
Step 5: 2-Phospho-4-(cytidine 5'-diphospho)-2-C-methyl-D-erythritol => 2-C-Methyl-D-erythritol 2,4-cyclodiphosphate. 2-Phospho-4-(cytidine 5'-diphospho)-2-C-methyl-D-erythritol <=> 2-C-Methyl-D-erythritol 2,4-cyclodiphosphate + CMP (R05637, EC 4.6.1.12). Catalysed by 2-C-methyl-D-erythritol 2,4-cyclodiphosphate synthase: ispF (C3026_15100).
Step 6: 2-C-Methyl-D-erythritol 2,4-cyclodiphosphate => 1-Hydroxy-2-methyl-2-butenyl 4-diphosphate. 2-C-Methyl-D-erythritol 2,4-cyclodiphosphate + 2 Reduced ferredoxin <=> 1-Hydroxy-2-methyl-2-butenyl 4-diphosphate + H2O + 2 Oxidized ferredoxin (R08689, EC 1.17.7.1). Catalysed by (E)-4-hydroxy-3-methylbut-2-enyl-diphosphate synthase: C3026_13945. Alternatively: 1-Hydroxy-2-methyl-2-butenyl 4-diphosphate + H2O + Oxidized flavodoxin <=> 2-C-Methyl-D-erythritol 2,4-cyclodiphosphate + Reduced flavodoxin (R10859, EC 1.17.7.3). Catalysed by (E)-4-hydroxy-3-methylbut-2-enyl-diphosphate synthase: C3026_13945.
Step 7: 1-Hydroxy-2-methyl-2-butenyl 4-diphosphate => Isopentenyl diphosphate. 1-Hydroxy-2-methyl-2-butenyl 4-diphosphate + 2 Reduced ferredoxin + 2 H+ <=> Isopentenyl diphosphate + 2 Oxidized ferredoxin + H2O (R05884, EC 1.17.7.4). Catalysed by 4-hydroxy-3-methylbut-2-en-1-yl diphosphate reductase: ispH (C3026_00140).
Step 8: Isopentenyl diphosphate <=> Dimethylallyl diphosphate (R01123, EC 5.3.3.2). Catalysed by isopentenyl-diphosphate Delta-isomerase: C3026_15845.

## C10-C20 isoprenoid biosynthesis, bacteria (module M00364, complete in this genome)
Step 1: Dimethylallyl diphosphate + Isopentenyl diphosphate => Geranyl diphosphate. Dimethylallyl diphosphate + Isopentenyl diphosphate <=> Diphosphate + Geranyl diphosphate (R01658, EC 2.5.1.1). Catalysed by farnesyl diphosphate synthase: C3026_02055.
Step 2: Geranyl diphosphate + Isopentenyl diphosphate => trans,trans-Farnesyl diphosphate. Geranyl diphosphate + Isopentenyl diphosphate <=> Diphosphate + trans,trans-Farnesyl diphosphate (R02003, EC 2.5.1.10). Catalysed by farnesyl diphosphate synthase: C3026_02055.
Step 3: trans,trans-Farnesyl diphosphate + Isopentenyl diphosphate => Geranylgeranyl diphosphate. Reaction R02061. No gene is listed for this step.

## Further reactions
Acetyl-CoA <=> Acetoacetyl-CoA. 2 Acetyl-CoA <=> CoA + Acetoacetyl-CoA (R00238, EC 2.3.1.9). Catalysed by acetyl-CoA C-acetyltransferase: C3026_12430, C3026_15615.
trans-Anhydromevalonate 5-phosphate => Isopentenyl phosphate. trans-Anhydromevalonate 5-phosphate <=> Isopentenyl phosphate + CO2 (R12895, EC 4.1.1.126). Catalysed by flavin prenyltransferase: C3026_12885.
1-Hydroxy-2-methyl-2-butenyl 4-diphosphate => Dimethylallyl diphosphate. Dimethylallyl diphosphate + 2 Oxidized ferredoxin + H2O <=> 1-Hydroxy-2-methyl-2-butenyl 4-diphosphate + 2 Reduced ferredoxin + 2 H+ (R08210, EC 1.17.7.4). Catalysed by 4-hydroxy-3-methylbut-2-en-1-yl diphosphate reductase: ispH.
trans,trans-Farnesyl diphosphate => di-trans,poly-cis-Undecaprenyl diphosphate. trans,trans-Farnesyl diphosphate + 8 Isopentenyl diphosphate <=> di-trans,poly-cis-Undecaprenyl diphosphate + 8 Diphosphate (R06447, EC 2.5.1.31). Catalysed by undecaprenyl diphosphate synthase: C3026_00795.
trans,trans-Farnesyl diphosphate => all-trans-Octaprenyl diphosphate. trans,trans-Farnesyl diphosphate + 5 Isopentenyl diphosphate <=> all-trans-Octaprenyl diphosphate + 5 Diphosphate (R09248, EC 2.5.1.90). Catalysed by octaprenyl-diphosphate synthase: C3026_17350.

## Modules complete in this genome
C10-C20 isoprenoid biosynthesis, bacteria (M00364)
C5 isoprenoid biosynthesis, non-mevalonate pathway (M00096)
